Glutamate metabolism in an organism or community that the file does not name
Subsystem of SRR9220450.asm1 (Gibbons-Lab/2021_microbiome_course_data), a genome-scale metabolic model of an organism or community that the file does not name. It holds 9 reactions and 21 genes.
The model file names no subsystems; reactions are grouped by the subsystem or pathway that their identifiers have in BiGG, VMH, KEGG or MetaCyc, so a group may be only a fragment of its pathway.

reaction | equation | compartment | EC | gene rule | PMID
Glutaminase | L-Glutamine + H2O => L-Glutamate + Ammonium | periplasm | 1.4.1.13, 1.4.7.1, 3.5.1.2, 3.5.1.38, 4.3.3.6, 6.3.4.2, 6.3.5.2, 6.3.5.4, 6.3.5.5 | k141_118_189 or k141_60_204 | -
UDP N acetylglucosamine diphosphorylase | N-Acetyl-D-glucosamine 1-phosphate + H+ + UTP <=> Diphosphate + UDP-N-acetyl-D-galactosamine | cytosol | 2.7.7.23 | k141_7_66 | -
Glutamine synthetase | ATP + L-Glutamate + Ammonium => ADP + L-Glutamine + H+ + Phosphate | cytosol | 6.3.1.2 | k141_129_4 or k141_34_134 | -
Glutaminase | L-Glutamine + H2O => L-Glutamate + Ammonium | cytosol | 1.4.1.13, 1.4.7.1, 3.5.1.2, 3.5.1.38, 4.3.3.6, 6.3.4.2, 6.3.5.2, 6.3.5.4, 6.3.5.5 | k141_118_189 or k141_124_201 or k141_124_242 or k141_18_63 or k141_60_160 or k141_68_23 or k141_98_164 or k141_98_165 | -
Glutamate Decarboxylase | L-Glutamate + H+ => 4-Aminobutanoate + CO2 | cytosol | 4.1.1.15 | k141_118_209 or k141_1_1 | -
Glutamate dehydrogenase  NAD | L-Glutamate + H2O + NAD+ <=> 2-Oxoglutarate + H+ + NADH + Ammonium | cytosol | 1.4.1.2, 1.4.1.3, 1.4.1.4 | k141_60_209 | -
Glutamate dehydrogenase (NADP) | L-Glutamate + H2O + NADP+ <=> 2-Oxoglutarate + H+ + NADPH + Ammonium | cytosol | 1.4.1.13, 1.4.1.3, 1.4.1.4 | k141_60_209 or (k141_110_55 and k141_110_56) | -
Glutamate synthase  NADH2 | 2-Oxoglutarate + L-Glutamine + H+ + NADH => 2 L-Glutamate + NAD+ | cytosol | 1.4.1.14 | k141_110_56 or k141_124_201 or k141_60_348 or (k141_110_55 and k141_110_56) or (k141_110_56 and k141_118_458 and k141_26_168) | -
Glutamate synthase (NADPH) | 2-Oxoglutarate + L-Glutamine + H+ + NADPH => 2 L-Glutamate + NADP+ | cytosol | 1.4.1.13 | k141_110_55 or k141_110_56 or k141_124_201 or k141_60_348 or (k141_110_55 and k141_110_56) or (k141_110_56 and k141_118_277) | -

Genes: k141_129_4, k141_34_134, k141_118_209, k141_1_1, k141_60_209, k141_110_55, k141_110_56, k141_118_189, k141_124_201, k141_124_242, k141_18_63, k141_60_160, k141_68_23, k141_98_164, k141_98_165, k141_60_204, k141_60_348, k141_118_458, k141_26_168, k141_118_277, k141_7_66